Pentose and glucuronate interconversions in Staphylococcus aureus M0350
Subsystem of AGORA2 Staphylococcus aureus M0350, a genome-scale metabolic model of Staphylococcus aureus M0350, version 2.01. It holds 3 reactions and 3 genes.

- L-arabinitol + NADP+ <=> L-arabinose + H+ + NADPH in the cytosol. L-arabinitol:NADP oxidoreductase (EC 1.1.1.21), encoded by UGU_RS10335 or UGU_RS15835.
- L-Ribulose 5-phosphate <=> L-Xylulose 5-phosphate in the cytosol. L-ribulose-5-phosphate 3-epimerase (EC 5.1.3.22, 5.-.-.-), encoded by 1158523.3.1725_38.peg.
- H2O + 2 NAD+ + UDPglucose <=> 3 H+ + 2 NADH + UDP-D-glucuronate in the cytosol. UDPglucoseNAD+ oxidoreductase (EC 1.1.1.22), no gene assigned.

Genes: UGU_RS10335, UGU_RS15835, 1158523.3.1725_38.peg